A KEGG organism pathway
Organism: Bacillus sp. ABP14 (Prokaryotes > Bacteria > Bacilli > Bacillus)
Genes are placed on KEGG's reference pathway by orthology. The organism may not use every step.
Only part of this genome's gene assignments is listed here.

[Reactions]
  Pyruvate => Acetyl phosphate. Pyruvate + Orthophosphate + Oxygen <=> Acetyl phosphate + Hydrogen peroxide + CO2 (R00207, EC 1.2.3.3). Catalysed by pyruvate oxidase: BGI23_11490.
  Acetate <=> Acetyl adenylate. ATP + Acetate <=> Diphosphate + Acetyl adenylate (R00316, EC 6.2.1.1). Catalysed by acetyl-CoA synthetase: BGI23_22465.
  Acetyl adenylate <=> Acetyl-CoA. Acetyl adenylate + CoA <=> AMP + Acetyl-CoA (R00236, EC 6.2.1.1). Catalysed by acetyl-CoA synthetase: BGI23_22465.
  Acetyl-CoA => Acetoacetyl-CoA. 2 Acetyl-CoA <=> CoA + Acetoacetyl-CoA (R00238, EC 2.3.1.9). Catalysed by acetyl-CoA C-acetyltransferase: BGI23_19320.
  Acetyl-CoA => (S)-Malate. (S)-Malate + CoA <=> Acetyl-CoA + H2O + Glyoxylate (R00472, EC 2.3.3.9). Catalysed by malate synthase: BGI23_05720.
  Acetyl-CoA => Malonyl-CoA. ATP + Acetyl-CoA + HCO3- <=> ADP + Orthophosphate + Malonyl-CoA (R00742, EC 6.4.1.2). Catalysed by acetyl-CoA carboxylase, biotin carboxylase subunit: BGI23_20185.
  (S)-Lactate <=> Pyruvate. (S)-Lactate + NAD+ <=> Pyruvate + NADH + H+ (R00703, EC 1.1.1.27). Catalysed by L-lactate dehydrogenase: BGI23_09455, BGI23_24280.
  Acetaldehyde <=> Acetate. Acetaldehyde + NAD+ + H2O <=> Acetate + NADH + H+ (R00710, EC 1.2.1.3). Catalysed by aldehyde dehydrogenase (NAD+): BGI23_06535.
  Ethanol <=> Acetaldehyde. Ethanol + NAD+ <=> Acetaldehyde + NADH + H+ (R00754, EC 1.1.1.1). Catalysed by alcohol dehydrogenase, propanol-preferring: BGI23_10930.
  Methylglyoxal <=> (S)-Lactaldehyde. (S)-Lactaldehyde + NADP+ <=> Methylglyoxal + NADPH + H+ (R02260, EC 1.1.1.283). Catalysed by methylglyoxal/glyoxal reductase: BGI23_01075, BGI23_19715.

Name of this pathway: Pyruvate metabolism - Bacillus sp. ABP14
KEGG pathway baap00620
Class: Metabolism > Carbohydrate metabolism
